One subsystem of HOP62 (SysBioChalmers/EnzymeConstrained_humanModels), a genome-scale metabolic model of Homo sapiens: 5 reactions.

1. Metabolism (Formation/Degradation) of HisCysCys
   2 H2O + Histidyl-Cystyl-Cysteine <=> 2 cysteine + histidine  (cytosol)

2. Metabolism (Formation/Degradation) of MetHisLys
   2 H2O + Methionyl-Histidyl-Lysine <=> histidine + lysine + methionine  (cytosol)

3. Metabolism (Formation/Degradation) of ProLysPro
   2 H2O + Prolyl-Lysyl-Proline <=> lysine + 2 proline  (cytosol)

4. Metabolism (Formation/Degradation) of ProProArg
   2 H2O + Prolyl-Prolyl-Arginine <=> arginine + 2 proline  (cytosol)

5. Metabolism (Formation/Degradation) of TrpIleTrp
   2 H2O + Tryptophanyl-Isoleucyl-Tryptophan <=> isoleucine + 2 tryptophan  (cytosol)

Subsystem: Peptide metabolism